# Biosynthesis of siderophore group nonribosomal peptides - Pseudomonas aeruginosa PA1
KEGG pathway paep01053
Organism: Pseudomonas aeruginosa PA1 (Prokaryotes > Bacteria > other Gammaproteobacteria > Pseudomonas)
The steps and any description are KEGG's general ones. This genome's genes are matched to them by orthology.
Class: Metabolism > Metabolism of terpenoids and polyketides

## Reactions
* Chorismate <=> Isochorismate (R01717, EC 5.4.4.2). Catalysed by salicylate biosynthesis isochorismate synthase: PA1S_03665.
* 2,3-Dihydroxybenzoate => Enterochelin. 6 ATP + 3 2,3-Dihydroxybenzoate + 3 L-Serine <=> Enterochelin + 6 AMP + 6 Diphosphate (R07644, EC 6.3.2.14). Catalysed by enterobactin synthetase component D / holo-[acyl-carrier protein] synthase: PA1S_20075.
* Isochorismate => Salicylate. Isochorismate <=> Salicylate + Pyruvate (R06602, EC 4.2.99.21). Catalysed by isochorismate pyruvate lyase: PA1S_03670.

## Other genes on the map
* PA1S_03680: AMP-dependent synthetase [K12238; EC 6.2.1.61]
* PA1S_03690: non-ribosomal peptide synthetase [K12239; EC 6.2.1.69]
* PA1S_03695: non-ribosomal peptide synthetase [K12240; EC 6.2.1.69]
* PA1S_03700: oxidoreductase [K12241]
